671223.3 (emmamglass/ProbioticsAndWomensHealth), a genome-scale metabolic model of Cutibacterium modestum: subsystems with one or two reactions
The model file names no subsystems; reactions are grouped by the subsystem or pathway that their identifiers have in BiGG, VMH, KEGG or MetaCyc, so a group may be only a fragment of its pathway.
Gene identifiers with a prefix, such as prl:BCB70_07950, appear to be sequence matches in KEGG and can belong to other species.

1. Pyruvate Dehydrogenase, EC 1.2.1.-, 1.2.1.M10, 1.2.4.1
   CoA + NAD + Pyruvate ⇌ Acetyl-CoA + NADH + CO2  (cytosol)
   Genes: prl:BCB70_07950 or prl:BCB70_07955 or dru:Desru_3401 or prl:BCB70_02745 or prl:BCB70_07960 or prl:BCB70_01505 or mac:MA_1652
Subsystem: pyruvate fermentation to acetate and lactate I

1. Acetyl-Coa:Phosphate Acetyltransferase, EC 2.3.1.8
   Phosphate + Acetyl-CoA ⇌ Acetylphosphate + CoA  (cytosol)
   Genes: alb:AEB_P3089
2. (5-L-Glutamyl)-Peptide:Taurine 5-Glutamyltransferase, EC 2.3.2.2
   Taurine + (5-L-Glutamyl)-peptide ⇌ 5-Glutamyl-taurine + Peptide  (cytosol)
   Genes: hpaz:K756_11830
Subsystem: Taurine and hypotaurine metabolism

1. Glu-Trna(Gln):L-Glutamine Amido-Ligase(Adp-Forming), EC 6.3.5.7
   Glu-tRNA(Gln) + H2O + ATP + L-Glutamine ⇌ Gln-tRNA(Gln) + ADP + Phosphate + L-Glutamate + H+  (cytosol)
   Genes: prl:BCB70_02220 or prl:BCB70_02230 or era:ERE_19120 or prl:BCB70_02225
2. Asp-tRNA(Asn):L-glutamine amido-ligase (ADP-forming), EC 6.3.5.6
   Asn-tRNA(Asn) + ADP + Phosphate + L-Glutamate + 2 H+ ⇌ Asp-tRNA(Asn) + H2O + ATP + L-Glutamine  (cytosol)
   Genes: prl:BCB70_02220 or prl:BCB70_02230 or era:ERE_19120 or prl:BCB70_02225
Subsystem: Aminoacyl-tRNA biosynthesis

1. ATP:molybdopterin adenylyltransferase, EC 2.7.7.75
   Molybdopterin + ATP ⇌ 5'-O-{[({[(5aR,8R,9aR)-2-amino-4-oxo-6-sulfanyl-7-sulfido-3,5,5a,8,9a,10-hexahydro-4H-pyrano[3,2-g]pteridin-8-yl]methoxy}phosphinato)oxy]phosphinato}adenosine + PPi  (cytosol)
   Genes: acm:AciX9_3605
2. Adenylyl-Molybdopterin:Molybdate Molybdate Transferase (Amp-Forming), EC 2.10.1.1
   Molybdate + H+ + 5'-O-{[({[(5aR,8R,9aR)-2-amino-4-oxo-6-sulfanyl-7-sulfido-3,5,5a,8,9a,10-hexahydro-4H-pyrano[3,2-g]pteridin-8-yl]methoxy}phosphinato)oxy]phosphinato}adenosine ⇌ Mo-molybdopterin + H2O + AMP  (cytosol)
   Genes: prl:BCB70_03940 or req:REQ_32790 or lxl:KDY119_02433 or tes:BW730_11485 or prl:BCB70_03980 or aai:AARI_04680 or iva:Isova_2221
Subsystem: molybdenum cofactor biosynthesis

1. 2-Oxoglutarate dehydrogenase complex, EC 1.2.1.M9, 1.2.4.2, 1.8.1.4
   NAD + CoA + 2-Oxoglutarate ⇌ NADH + CO2 + Succinyl-CoA  (cytosol)
   Genes: dru:Desru_3401 or prl:BCB70_02745 or pac:PPA1261 or mac:MA_1652 or prl:BCB70_00045
Subsystem: superpathway of cytosolic glycolysis (plants), pyruvate dehydrogenase and TCA cycle

1. octanoyl-[acp]:protein N6-octanoyltransferase, EC 2.3.1.181
   Apoprotein + Octanoyl-ACP ⇌ Protein N6-(octanoyl)lysine + H+ + ACP  (cytosol)
   Genes: prl:BCB70_00040
Subsystem: Lipoic acid metabolism

1. Alcohol:Nad+ Oxidoreductase, EC 1.1.1.1
   (2-Naphthyl)methanol + NAD ⇌ 2-Naphthaldehyde + NADH + H+  (cytosol)
   Genes: bul:BW21_1944 or bbr:BB0342 or reh:H16_B1699 or kra:Krad_2496 or rha:RHA1_ro02684 or pac:PPA0539 or bsm:BSM4216_0410
2. 1-Hydroxymethylnaphthalene:Nad+ Oxidoreductase, EC 1.1.1.1
   1-Naphthalenemethanol + NAD ⇌ 1-Naphthaldehyde + NADH + H+  (cytosol)
   Genes: bul:BW21_1944 or bbr:BB0342 or reh:H16_B1699 or kra:Krad_2496 or rha:RHA1_ro02684 or pac:PPA0539 or bsm:BSM4216_0410
Subsystem: Naphthalene degradation

1. rxn07486, EC 2.7.1.69
   L-Ascorbate + Protein N-pros-phosphohistidine ⇌ L-Ascorbate 6-phosphate + Protein histidine  (cytosol)
   Genes: prl:BCB70_04255 or pav:TIA2EST22_02200 or paw:PAZ_c04600 or crn:CAR_c15250
2. L-ascorbate 6-phosphate lactonase, EC 3.1.1.-
   H2O + L-Ascorbate 6-phosphate ⇌ 3-keto-L-gulonate-6-phosphate  (cytosol)
   Genes: hra:EI982_08170
Subsystem: Ascorbate and aldarate metabolism

1. Phosphoenolpyruvate:glycerone phosphotransferase, EC 2.7.1.121
   Glycerone + Phosphoenolpyruvate → Pyruvate + Glycerone-phosphate  (cytosol)
   Genes: cut:CUTER_04700 or prl:BCB70_08680 or oan:Oant_4071 or arca:HC352_05765 or prl:BCB70_08675 or aua:M673_19535 or prl:BCB70_08670 or mmed:Mame_02107 or agg:C1N71_06580 or tpro:Ga0080559_TMP3676
Subsystem: glycerol degradation V

1. R09354
   Plicamycin → 4'-keto-mithramycin + 2 H+  (cytosol)
   Genes: ag:CAK50787
Subsystem: Biosynthesis of type II polyketide products

1. Beta-D-Glucosyl-2-Coumarinate Glucohydrolase, EC 3.2.1.21
   beta-D-Glucosyl-2-coumarinate + H2O ⇌ beta-D-Glucose + 2-Coumarinate  (cytosol)
   Genes: lxy:O159_27230 or pad:TIIST44_09675 or now:GBF35_11770 or pra:PALO_06090 or noa:BKM31_32915
2. S-Adenosyl-L-Methionine:Caffeoyl-Coa 3-O-Methyltransferase, EC 2.1.1.104
   5-Hydroxyferuloyl-CoA + S-Adenosyl-L-methionine ⇌ Sinapoyl-CoA + S-Adenosyl-homocysteine + H+  (cytosol)
   Genes: lby:Lbys_1586
Subsystem: Phenylpropanoid biosynthesis

1. Acrylamidase, EC 3.5.1.4
   Acrylamide + H2O → Acrylate + NH3  (cytosol)
   Genes: bsed:DN745_04490 or lagg:B0E33_10030 or prl:BCB70_08150
Subsystem: Styrene degradation

1. 3-hydroxy-5-methylhex-4-enoyl-CoA hydro-lyase, EC 4.2.1.-, 4.2.1.17
   (2E)-5-Methylhexa-2,4-dienoyl-CoA + H2O ⇌ 3-Hydroxy-5-methylhex-4-enoyl-CoA  (cytosol)
   Genes: prl:BCB70_08910
Subsystem: Geraniol degradation

1. Atech2, EC 4.2.1.119, 4.2.1.17, 4.2.1.55
   3-Hydroxybutanoyl-CoA ⇌ H2O + Crotonyl-CoA  (cytosol)
   Genes: prl:BCB70_08910 or dex:HWD60_13890
Subsystem: unsaturated, even numbered fatty acid beta-oxidation

1. Propionate--Coa Ligase, EC 6.2.1.1, 6.2.1.17
   ATP + CoA + Propionate → PPi + AMP + H+ + Propionyl-CoA  (cytosol)
   Genes: aji:C0Z10_07930 or ahw:NCTC11636_00887 or mhd:Marky_1817 or aji:C0Z10_07935 or pra:PALO_06515
Subsystem: beta-alanine biosynthesis II

1. N-Acetyl-D-galactosaminyl-(N-acetylneuraminyl)-D-galactosyl-D- glucosylceramide N-acetylhexosaminohydrolase, EC 3.2.1.52
   GM2 + H2O ⇌ N-Acetyl-beta-D-galactosamine + GM3  (cytosol)
   Genes: pac:PPA1820 or smb:smi_1537 or gdj:Gdia_1396 or prl:BCB70_06290 or air:NCTC12972_01684 or prl:BCB70_09285
Subsystem: Glycosphingolipid biosynthesis - ganglio series

1. D-Ribose Pyranase, EC 5.-.-.-, 5.4.99.-, 5.4.99.62
   Ribose ⇌ beta-D-Ribofuranose  (cytosol)
   Genes: prl:BCB70_06525
Subsystem: ribose phosphorylation

1. GDPmannose:dolichyl-phosphate O-beta-D-mannosyltransferase, EC 2.4.1.83
   H+ + GDP-mannose + Dolichyl phosphate ⇌ Dolichyl phosphate D-mannose + GDP  (cytosol)
   Genes: prl:BCB70_02720 or sat:SYN_02391
Subsystem: N-Glycan biosynthesis

1. 3-Ketolactose Hydrolase, EC 3.2.1.23
   3-Ketolactose + H2O ⇌ 3-Keto-beta-D-galactose + beta-D-Glucose  (cytosol)
   Genes: pad:TIIST44_01320 or prl:BCB70_09910 or pak:HMPREF0675_4752 or ttm:Tthe_1930
Subsystem: lactose degradation II

1. Trichloroethanol:NAD+ oxidoreductase, EC 1.1.1.1
   Chloral hydrate + NADH + H+ ⇌ Trichloroethanol + H2O + NAD  (cytosol)
   Genes: bbr:BB0342 or reh:H16_B1699 or kra:Krad_2496 or rha:RHA1_ro02684 or pac:PPA0539 or bsm:BSM4216_0410
2. 1,2-Dihydronaphthalene-1,2-diol dehydrogenase, EC 1.3.1.20
   1,2-Dihydronaphthalene-1,2-diol + NADP → 1,2-Naphthalenediol + NADPH + H+  (cytosol)
   Genes: ppy:PPE_00921
Subsystem: Metabolism of xenobiotics by cytochrome P450

1. Retinol Dehydrogenase, EC 1.1.1.1, 1.1.1.105
   Retinol + NAD ⇌ Retinal + NADH + H+  (cytosol)
   Genes: bbr:BB0342 or reh:H16_B1699 or kra:Krad_2496 or rha:RHA1_ro02684 or pac:PPA0539 or bsm:BSM4216_0410
Subsystem: Retinol metabolism

1. Estrone 3-sulfate sulfohydrolase, EC 3.1.6.1, 3.1.6.2
   Estrone 3-sulfate + H2O → Estrone + Sulfate + H+  (cytosol)
   Genes: vir:X953_15095
Subsystem: Steroid hormone biosynthesis

1. 4,4'-Diapophytoene:Fad Oxidoreductase, EC 1.3.8.2
   FADH2 + (4E,6E,8E,10E,12E,14E,16E,18E,20E)-2,6,10,15,19,23-hexamethyltetracosa-2,4,6,8,10,12,14,16,18,20,22-undecaene → 4,4'-Diaponeurosporene + FAD  (cytosol)
   Genes: mgg:MPLG2_2121
2. 4,4'-Diapophytoene:Fad Oxidoreductase, EC 1.3.8.2
   Dehydrosqualene → 4,4'-Diaponeurosporene + 6 H+  (cytosol)
   Genes: mgg:MPLG2_2121
Subsystem: Carotenoid biosynthesis

1. FMN reductase, EC 1.5.1.-, 1.5.1.29, 1.5.1.38
   NADPH + FMN + H+ ⇌ NADP + FMNH2  (cytosol)
   Genes: acij:JS278_00859
Subsystem: Butirosin and neomycin biosynthesis

1. beta-D-glucuronoside glucuronosohydrolase, EC 3.2.1.31
   Luteolin 7-O-[beta-D-glucuronosyl-(1->2)-beta-D-glucuronide]-4'-O-beta-D- glucuronide + H2O ⇌ Luteolin 7-O-beta-D-diglucuronide + beta-D-Glucuronic acid  (cytosol)
   Genes: pad:TIIST44_04510 or pcn:TIB1ST10_11880
Subsystem: Flavone and flavonol biosynthesis

1. R06113, EC 3.2.1.122, 3.2.1.93
   H2O + Trehalose 6-phosphate ⇌ beta-D-Glucose + beta-D-Glucose 6-phosphate  (cytosol)
   Genes: elp:P12B_c3817
Subsystem: trehalose degradation I (low osmolarity)

1. Transketolase, Putative, EC 2.2.1.1
   D-fructose-6-phosphate + Glyceraldehyde3-phosphate ⇌ D-Xylulose5-phosphate + D-Erythrose4-phosphate  (cytosol)
   Genes: apv:Apar_0129 or prl:BCB70_06770
2. Sedoheptulose 1,7-Bisphosphate D-Glyceraldehyde-3-Phosphate-Lyase, EC 4.1.2.-, 4.1.2.13
   Glycerone-phosphate + D-Erythrose4-phosphate ⇌ Sedoheptulose 1,7-bisphosphate  (cytosol)
   Genes: prl:BCB70_08305 or prl:BCB70_08365
Subsystem: Carbon fixation in photosynthetic organisms

1. Penicillin amidohydrolase, EC 3.5.1.11
   Penam + H2O ⇌ 6-Aminopenicillanate + Carboxylic acid  (cytosol)
   Genes: psuu:Psuf_084930
Subsystem: Penicillin and cephalosporin biosynthesis

1. 1-deoxy-1-imino-D-erythrose 4-phosphate synthase, EC 2.2.1.1
   Aminofructose 6-phosphate + ribose-5-phosphate ⇌ Iminoerythrose 4-phosphate + Sedoheptulose7-phosphate  (cytosol)
   Genes: apv:Apar_0129 or prl:BCB70_06770
Subsystem: Biosynthesis of ansamycins

1. acetyl-CoA:demethylphosphinothricin N-acetyltransferase, EC 2.3.1.-, 2.3.1.183
   Demethylphosphinothricin + Acetyl-CoA ⇌ N-Adpt + CoA + H+  (cytosol)
   Genes: mmw:Mmwyl1_0488
Subsystem: Phosphonate and phosphinate metabolism

1. Propanoyl-Coa:Nadp+ 2-Oxidoreductase, Nucleus, EC 1.3.1.-, 1.3.1.84
   NADP + Propionyl-CoA ⇌ NADPH + H+ + Acrylyl-CoA  (cytosol)
   Genes: pses:PSCI_5565
2. (3S)-citramalyl-CoA hydro-lyase (mesaconyl-C4-CoA-forming), EC 4.2.1.153
   (E)-3-carboxybut-2-enoyl-CoA + H2O ⇌ L-Citramalyl-CoA  (cytosol)
   Genes: prl:BCB70_07470
Subsystem: Carbon fixation pathways in prokaryotes

1. O3-Acetyl-L-serine acetate-lyase (adding hydrogen sulfide), EC 2.5.1.47
   O-Acetyl-L-serine + Selenide ⇌ Acetate + Selenocysteine  (cytosol)
   Genes: pfla:Pflav_073950 or prl:BCB70_01360
Subsystem: superpathway of seleno-compound metabolism

1. Cyclohexanone,Nadph:Oxygen Oxidoreductase (6-Hydroxylating 1,2-Lactonizing), EC 1.14.13.22
   Cyclohexanone + NADPH + O2 + H+ → 2-Oxepanone + H2O + NADP  (cytosol)
   Genes: nno:NONO_c42820
2. rxn04472, EC 1.14.13.22
   2-Hydroxycyclohexan-1-one + NADPH + O2 + H+ → 1-Oxa-2-oxo-3-hydroxycycloheptane + H2O + NADP  (cytosol)
   Genes: nno:NONO_c42820
Subsystem: Caprolactam degradation

1. 4-amino-5-aminomethyl-2-methylpyrimidine aminohydrolase, EC 3.5.99.2
   NH3 + Toxopyrimidine → (4-amino-2-methylpyrimidin-5-yl)methanaminium + H2O + H+  (cytosol)
   Genes: prl:BCB70_10890
Subsystem: base-degraded thiamine salvage

1. 4-Hydroxyacetophenone Monooxygenase, EC 1.14.13.84
   4'-Hydroxyacetophenone + NADPH + O2 → 4-Hydroxyphenylacetate + H2O + NADP  (cytosol)
   Genes: rrz:CS378_11525
Subsystem: Bisphenol degradation

1. Propanal:Nad+ Oxidoreductase (Coa-Acylating), EC 1.2.1.-, 1.2.1.87
   Propanal + NAD + CoA ⇌ NADH + H+ + Propionyl-CoA  (cytosol)
   Genes: prl:BCB70_09670
Subsystem: Xylene degradation

1. Udp-N-Acetyl-D-Glucosamine:Undecaprenyl-Phosphate N-Acetyl-D-Glucosamine Phosphotransferase, EC 2.7.8.33
   UDP-N-acetylglucosamine + Undecaprenylphosphate ⇌ Undecaprenyl diphospho N-acetyl-glucosamine + UMP  (cytosol)
   Genes: prl:BCB70_02885
Subsystem: enterobacterial common antigen biosynthesis

1. 4-Carboxymethylbut-3-en-4-olide enol-lactonohydrolase, EC 3.1.1.24
   3-oxoadipate-enol-lactone + H2O ⇌ 3-Oxoadipate + H+  (cytosol)
   Genes: srn:A4G23_05520
Subsystem: Benzoate degradation

1. Cis-4,5-Dihydroxycyclohexa-1(6),2-Diene-1,2-Dicarboxylate:Nad+ Oxidoreductase, EC 1.3.1.64
   Phthalate-4,5-cis-dihydrodiol + NAD → 4,5-Dihydroxyphthalate + NADH + H+  (cytosol)
   Genes: cnc:CNE_2c21270
Subsystem: Polycyclic aromatic hydrocarbon degradation

1. rxn41427_c, EC 2.8.1.m
   2 Reduced-ferredoxins + 3 H+ + H2S + L-Aspartate4-semialdehyde ⇌ 2 Oxidized-ferredoxins + H2O + Homocysteine  (cytosol)
Subsystem: L-methionine biosynthesis IV (archaea)

1. RXN-9458.ce
   2 Fe2+ [extracellular] ⇌ 2 Fe2+ [cytosol]
Subsystem: iron reduction and absorption

1. L-Aspartate-4-Semialdehyde Hydro-Lyase (Adding Pyruvate And Cyclizing), EC 4.2.1.52
   Pyruvate + L-Aspartate4-semialdehyde → Dihydrodipicolinate + 2 H2O + H+  (cytosol)
Subsystem: L-lysine biosynthesis I

1. rxn41088_c
   Isobutyryl-CoA + 9 NADPH + 8 H+ + 2 Malonyl-acyl-carrierprotein- ⇌ (E)-8-methyl-6-nonenoate + 5 H2O + 9 NADP + CoA + 2 ACP  (cytosol)
2. RXN-8926
   3 H2O + H+ + Isobutyryl-CoA + 2 Malonyl-acyl-carrierprotein- ⇌ 4 O2 + CoA + 2 ACP + (E)-8-methyl-6-nonenoate  (cytosol)
Subsystem: capsaicin biosynthesis

1. D-glucose transport in via proton symport
   D-Glucose [extracellular] + H+ [extracellular] ⇌ D-Glucose [cytosol] + H+ [cytosol]
Subsystem: 1,3-propanediol biosynthesis (engineered)

1. R09996
   2 NO ⇌ O2 + N2  (cytosol)
Subsystem: nitrite-dependent anaerobic methane oxidation